blankName (saracardoso/Metabolic_Models): Folate metabolism
Organism: Homo sapiens
62 reactions and 18 genes.

- dihydrobiopterin + H+ + NADH <-> NAD+ + tetrahydrobiopterin in the cytosol. MAR03925 (EC 1.5.1.34), encoded by QDPR. PMID 7317032.
- folate + NADH -> dihydrofolate + NAD+ in the cytosol. MAR04654 (EC 1.5.1.3), encoded by DHFR2 or DHFR. PMID 15153070, 1631094, 6882460. Closed in the default model.
- dihydrofolate + H+ + NADH -> NAD+ + THF in the cytosol. MAR04332 (EC 1.5.1.3), encoded by DHFR2 or DHFR. PMID 15153070, 1631094, 6882460. Closed in the default model.
- formaldehyde + THF -> 5,10-methylene-THF + H2O in the cytosol. MAR03972, no gene assigned. Closed in the default model.
- 5,10-methylene-THF + 2 H+ + NADPH -> 5-methyl-THF + NADP+ in the cytosol. MAR04446 (EC 1.5.1.20), encoded by MTHFR. PMID 7920641. Closed in the default model.
- 5,10-methylene-THF + 2 H+ + NADH -> 5-methyl-THF + NAD+ in the cytosol. MAR04448 (EC 1.5.1.20), encoded by MTHFR. PMID 1119805, 2383427. Closed in the default model.
- ATP + formate + THF -> 10-formyl-THF + ADP + Pi in the cytosol. MAR04338 (EC 3.5.4.9, 6.3.4.3), encoded by MTHFD1. PMID 12024029, 16171773, 3053686.
- 10-formyl-THF + H2O + NADP+ -> CO2 + H+ + NADPH + THF in the cytosol. MAR04336 (EC 1.5.1.6), encoded by ALDH1L2 or ALDH1L1. PMID 10204077, 12065246, 2733692, 3196754. Closed in the default model.
- 4 ATP + 4 glutamate + THF -> 4 ADP + 4 H+ + pentaglutamyl-folate(THF) + 4 Pi in the cytosol. MAR08108 (EC 6.3.2.17), encoded by FPGS. Closed in the default model.
- ATP + glutamate + pentaglutamyl-folate(THF) -> ADP + H+ + hexaglutamyl-folate(THF) + Pi in the cytosol. MAR08109 (EC 6.3.2.17), encoded by FPGS. Closed in the default model.
- ATP + glutamate + hexaglutamyl-folate(THF) -> ADP + H+ + heptaglutamyl-folate(THF) + Pi in the cytosol. MAR08110 (EC 6.3.2.17), encoded by FPGS. Closed in the default model.
- 10-formyl-THF + H+ <-> 5,10-methenyl-THF + H2O in the cytosol. MAR04503 (EC 3.5.4.9), encoded by MTHFD1. PMID 12937168, 16171773, 3053686.
- 5,10-methenyl-THF + NH3 -> 5-formiminotetrahydrofolate + H+ in the cytosol. MAR03929 (EC 4.3.1.4), encoded by FTCD. PMID 10673422, 10773664, 14697341, 15272307, 7050870. Closed in the default model.
- 5,10-methenyl-THF + NADPH -> 5,10-methylene-THF + NADP+ in the cytosol. MAR04442 (EC 1.5.1.5), encoded by MTHFD1. PMID 12937168, 14597174, 15033905, 16171773, 23838, 3053686, 8218174. Closed in the default model.
- 5,10-methenyl-THF + NADH -> 5,10-methylene-THF + NAD+ in the cytosol. MAR08144 (EC 1.5.1.5), encoded by MTHFD1. Closed in the default model.
- 10-formyl-THF + 4 ATP + 4 glutamate -> 10-formyl-THF-glu(5) + 4 ADP + 4 H+ + 4 Pi in the cytosol. MAR07908 (EC 6.3.2.17), encoded by FPGS. Closed in the default model.
- 10-formyl-THF-glu(5) + ATP + glutamate -> 10-formyl-THF-glu(6) + ADP + H+ + Pi in the cytosol. MAR07910 (EC 6.3.2.17), encoded by FPGS. Closed in the default model.
- 10-formyl-THF-glu(6) + ATP + glutamate -> 10-formyl-THF-glu(7) + ADP + H+ + Pi in the cytosol. MAR07912 (EC 6.3.2.17), encoded by FPGS. Closed in the default model.
- dihydrofolate + H+ + NADPH -> NADP+ + THF in the cytosol. MAR04333 (EC 1.5.1.3), encoded by DHFR2 or DHFR. PMID 15153070, 16171773, 1631094, 6882460, 962851. Closed in the default model.
- folate + NADPH <-> dihydrofolate + NADP+ in the cytosol. MAR04655 (EC 1.5.1.3), encoded by DHFR2 or DHFR. PMID 15153070, 16171773, 1631094, 4396284, 6882460, 962851.
- 4 ATP + dihydrofolate + 4 glutamate -> 4 ADP + 4 H+ + pentaglutamyl-folate(DHF) + 4 Pi in the cytosol. MAR08105 (EC 6.3.2.17), encoded by FPGS. Closed in the default model.
- ATP + glutamate + pentaglutamyl-folate(DHF) -> ADP + H+ + hexaglutamyl-folate(DHF) + Pi in the cytosol. MAR08106 (EC 6.3.2.17), encoded by FPGS. Closed in the default model.
- ATP + glutamate + hexaglutamyl-folate(DHF) -> ADP + H+ + heptaglutamyl-folate(DHF) + Pi in the cytosol. MAR08107 (EC 6.3.2.17), encoded by FPGS. Closed in the default model.
- folate + NADPH -> dihydrofolate + NADP+ in the mitochondria. MAR04656 (EC 1.5.1.3), encoded by DHFR2 or DHFR. PMID 15153070, 16171773, 1631094, 4396284, 6882460, 962851. Closed in the default model.
- dihydrofolate + H+ + NADPH -> NADP+ + THF in the mitochondria. MAR04335 (EC 1.5.1.3), encoded by DHFR2 or DHFR. PMID 15153070, 16171773, 1631094, 6882460, 962851. Closed in the default model.
- glycine + NAD+ + THF -> 5,10-methylene-THF + CO2 + H+ + NADH + NH3 in the mitochondria. MAR03923 (EC 1.8.1.4, 2.1.2.10), encoded by DLD and GCSH and AMT and GLDC. PMID 7916605. Closed in the default model.
- ATP + formate + THF -> 10-formyl-THF + ADP + Pi in the mitochondria. MAR04340 (EC 3.5.4.9, 6.3.4.3), encoded by MTHFD2 or MTHFD1L or MTHFD2L. PMID 12024029, 16171773, 3053686. Closed in the default model.
- 10-formyl-THF + H+ -> 5,10-methenyl-THF + H2O in the mitochondria. MAR04505 (EC 3.5.4.9), encoded by MTHFD2 or MTHFD1L or MTHFD2L. PMID 12937168, 16171773, 3053686. Closed in the default model.
- 5,10-methenyl-THF + NADH -> 5,10-methylene-THF + NAD+ in the mitochondria. MAR04440 (EC 1.5.1.15), encoded by MTHFD2 or MTHFD2L. PMID 12024029, 1392622, 16171773, 3258307, 8218174. Closed in the default model.
- 5,10-methenyl-THF + NADPH -> 5,10-methylene-THF + NADP+ in the mitochondria. MAR04444 (EC 1.5.1.5), encoded by MTHFD2 or MTHFD1 or MTHFD1L. PMID 12937168, 14597174, 15033905, 16171773, 23838, 3053686, 8218174. Closed in the default model.
- 5,10-methenyl-THF + H2O -> 5-formyl-THF + H+ in the mitochondria. MAR04665 (EC 2.1.2.10), encoded by DLD and GCSH and AMT and GLDC. PMID 7916605. Closed in the default model.
- 5-formyl-THF + ATP -> 5,10-methenyl-THF + ADP + Pi in the mitochondria. MAR04666 (EC 6.3.3.2), encoded by MTHFS. PMID 12207015, 12764149, 8522195. Closed in the default model.
- 10-formyl-THF + 4 ATP + 4 glutamate -> 10-formyl-THF-glu(5) + 4 ADP + 4 H+ + 4 Pi in the mitochondria. MAR07909 (EC 6.3.2.17), encoded by FPGS. Closed in the default model.
- 10-formyl-THF-glu(5) + ATP + glutamate -> 10-formyl-THF-glu(6) + ADP + H+ + Pi in the mitochondria. MAR07911 (EC 6.3.2.17), encoded by FPGS. Closed in the default model.
- 10-formyl-THF-glu(6) + ATP + glutamate -> 10-formyl-THF-glu(7) + ADP + H+ + Pi in the mitochondria. MAR07913 (EC 6.3.2.17), encoded by FPGS. Closed in the default model.
- 4 ATP + 4 glutamate + THF -> 4 ADP + 4 H+ + pentaglutamyl-folate(THF) + 4 Pi in the mitochondria. MAR08115 (EC 6.3.2.17), encoded by FPGS. Closed in the default model.
- ATP + glutamate + pentaglutamyl-folate(THF) -> ADP + H+ + hexaglutamyl-folate(THF) + Pi in the mitochondria. MAR08116 (EC 6.3.2.17), encoded by FPGS. Closed in the default model.
- ATP + glutamate + hexaglutamyl-folate(THF) -> ADP + H+ + heptaglutamyl-folate(THF) + Pi in the mitochondria. MAR08117 (EC 6.3.2.17), encoded by FPGS. Closed in the default model.
- 4 ATP + dihydrofolate + 4 glutamate -> 4 ADP + 4 H+ + pentaglutamyl-folate(DHF) + 4 Pi in the mitochondria. MAR08112 (EC 6.3.2.17), encoded by FPGS. Closed in the default model.
- ATP + glutamate + pentaglutamyl-folate(DHF) -> ADP + H+ + hexaglutamyl-folate(DHF) + Pi in the mitochondria. MAR08113 (EC 6.3.2.17), encoded by FPGS. Closed in the default model.
- ATP + glutamate + hexaglutamyl-folate(DHF) -> ADP + H+ + heptaglutamyl-folate(DHF) + Pi in the mitochondria. MAR08114 (EC 6.3.2.17), encoded by FPGS. Closed in the default model.
- 5-formyl-THF + glutamate -> H+ + THF + N-formyl-L-glutamate in the cytosol. MAR09726 (EC 2.1.2.5), encoded by FTCD. Closed in the default model.
- 10-formyl-THF-glu(7) + H2O -> 10-formyl-THF-glu(6) + glutamate in the extracellular. MAR07922 (EC 3.4.19.9), encoded by GGH. Closed in the default model.
- 10-formyl-THF-glu(6) + H2O -> 10-formyl-THF-glu(5) + glutamate in the extracellular. MAR07921 (EC 3.4.19.9), encoded by GGH. Closed in the default model.
- 10-formyl-THF-glu(5) + 4 H2O -> 10-formyl-THF + 4 glutamate in the extracellular. MAR07920 (EC 3.4.19.9), encoded by GGH. Closed in the default model.
- 10-formyl-THF-glu(7) + H2O -> 10-formyl-THF-glu(6) + glutamate in the lysosome. MAR07925 (EC 3.4.19.9), encoded by GGH. Closed in the default model.
- 10-formyl-THF-glu(6) + H2O -> 10-formyl-THF-glu(5) + glutamate in the lysosome. MAR07919 (EC 3.4.19.9), encoded by GGH. Closed in the default model.
- 10-formyl-THF-glu(5) + 4 H2O -> 10-formyl-THF + 4 glutamate in the lysosome. MAR07916 (EC 3.4.19.9), encoded by GGH. Closed in the default model.
- H2O + heptaglutamyl-folate(DHF) -> glutamate + hexaglutamyl-folate(DHF) in the extracellular. MAR08139 (EC 3.4.19.9), encoded by GGH.
- H2O + hexaglutamyl-folate(DHF) -> glutamate + pentaglutamyl-folate(DHF) in the extracellular. MAR08135 (EC 3.4.19.9), encoded by GGH. Closed in the default model.
- 4 H2O + pentaglutamyl-folate(DHF) -> dihydrofolate + 4 glutamate in the extracellular. MAR08129 (EC 3.4.19.9), encoded by GGH.
- H2O + heptaglutamyl-folate(DHF) -> glutamate + hexaglutamyl-folate(DHF) in the lysosome. MAR08140 (EC 3.4.19.9), encoded by GGH. Closed in the default model.
- H2O + hexaglutamyl-folate(DHF) -> glutamate + pentaglutamyl-folate(DHF) in the lysosome. MAR08136 (EC 3.4.19.9), encoded by GGH. Closed in the default model.
- 4 H2O + pentaglutamyl-folate(DHF) -> dihydrofolate + 4 glutamate in the lysosome. MAR08130 (EC 3.4.19.9), encoded by GGH. Closed in the default model.
- H2O + heptaglutamyl-folate(THF) -> glutamate + hexaglutamyl-folate(THF) in the extracellular. MAR08141 (EC 3.4.19.9), encoded by GGH. Closed in the default model.
- H2O + hexaglutamyl-folate(THF) -> glutamate + pentaglutamyl-folate(THF) in the extracellular. MAR08137 (EC 3.4.19.9), encoded by GGH. Closed in the default model.
- 4 H2O + pentaglutamyl-folate(THF) -> 4 glutamate + THF in the extracellular. MAR08132 (EC 3.4.19.9), encoded by GGH. Closed in the default model.
- H2O + heptaglutamyl-folate(THF) -> glutamate + hexaglutamyl-folate(THF) in the lysosome. MAR08142 (EC 3.4.19.9), encoded by GGH. Closed in the default model.
- H2O + hexaglutamyl-folate(THF) -> glutamate + pentaglutamyl-folate(THF) in the lysosome. MAR08138 (EC 3.4.19.9), encoded by GGH. Closed in the default model.
- 4 H2O + pentaglutamyl-folate(THF) -> 4 glutamate + THF in the lysosome. MAR08133 (EC 3.4.19.9), encoded by GGH. Closed in the default model.
- 5-formyl-THF + ATP -> 5,10-methenyl-THF + ADP + Pi in the cytosol. MAR08143 (EC 6.3.3.2), encoded by MTHFS.
- formate + NAD+ -> CO2 + NADH in the cytosol. MAR08758 (EC 1.5.1.6), encoded by ALDH1L2 or ALDH1L1.

Genes: DLD, GCSH, AMT, GLDC, QDPR, FTCD, DHFR2, DHFR, ALDH1L2, ALDH1L1, MTHFD1, MTHFD2, MTHFD1L, MTHFD2L, MTHFR, MTHFS, FPGS, GGH